Thermotoga maritima MSB8 (ModelSEED/ProjectNotebooks): Reactions with no subsystem (part 2 of 2)
Organism: Thermotoga maritima MSB8
287 reactions and 183 genes.

- H2O + 2-Acyl-sn-glycero-3-phosphoglycerol octadecanoyl <-> H+ + ocdca + Glycerophosphoglycerol in the cytosol. Lysophospholipase L2 (2-acylglycerophosphoglycerol, n-C18:0) (EC 3.1.1.5), encoded by peg_1335.
- H2O + 1-Acyl-sn-glycero-3-phosphoglycerol octadecanoyl <-> H+ + ocdca + Glycerophosphoglycerol in the cytosol. Lysophospholipase L1 (2-acylglycerophosphoglycerol, n-C18:0) (periplasm) (EC 3.1.1.5), encoded by peg_1335.
- H2O + 2-Acyl-sn-glycero-3-phosphoglycerol hexadec-9-enoyl <-> hexadecenoate + H+ + Glycerophosphoglycerol in the cytosol. Lysophospholipase L2 (2-acylglycerophosphoglycerol, n-C16:1) (EC 3.1.1.5), encoded by peg_1335.
- H2O + 2-Acyl-sn-glycero-3-phosphoglycerol dodecanoyl <-> H+ + ddca + Glycerophosphoglycerol in the cytosol. Lysophospholipase L2 (2-acylglycerophosphoglycerol, n-C12:0) (EC 3.1.1.5), encoded by peg_1335.
- H2O + 1-Acyl-sn-glycero-3-phosphoglycerol dodecanoyl <-> H+ + ddca + Glycerophosphoglycerol in the cytosol. Lysophospholipase L1 (2-acylglycerophosphoglycerol, n-C12:0) (periplasm) (EC 3.1.1.5), encoded by peg_1335.
- H2O + 2-Acyl-sn-glycero-3-phosphoglycerol tetradec-7-enoyl <-> H+ + tetradecenoate + Glycerophosphoglycerol in the cytosol. Lysophospholipase L2 (2-acylglycerophosphoglycerol, n-C14:1) (EC 3.1.1.5), encoded by peg_1335.
- H2O + 2-Acyl-sn-glycero-3-phosphoglycerol tetradecanoyl <-> Myristic acid + H+ + Glycerophosphoglycerol in the cytosol. Lysophospholipase L2 (2-acylglycerophosphoglycerol, n-C14:0) (EC 3.1.1.5), encoded by peg_1335.
- H2O + 1-Acyl-sn-glycero-3-phosphoglycerol octadec-11-enoyl <-> H+ + octadecenoate + Glycerophosphoglycerol in the cytosol. Lysophospholipase L1 (2-acylglycerophosphoglycerol, n-C18:1) (periplasm) (EC 3.1.1.5), encoded by peg_1335.
- H2O + 1-Acyl-sn-glycero-3-phosphoglycerol tetradec-7-enoyl <-> H+ + tetradecenoate + Glycerophosphoglycerol in the cytosol. Lysophospholipase L1 (2-acylglycerophosphoglycerol, n-C14:1) (periplasm) (EC 3.1.1.5), encoded by peg_1335.
- H2O + 1-Acyl-sn-glycero-3-phosphoglycerol tetradecanoyl <-> Myristic acid + H+ + Glycerophosphoglycerol in the cytosol. Lysophospholipase L1 (2-acylglycerophosphoglycerol, n-C14:0) (periplasm) (EC 3.1.1.5), encoded by peg_1335.
- H2O + 1-Acyl-sn-glycero-3-phosphoglycerol hexadec-9-enoyl <-> hexadecenoate + H+ + Glycerophosphoglycerol in the cytosol. Lysophospholipase L1 (2-acylglycerophosphoglycerol, n-C16:1) (periplasm) (EC 3.1.1.5), encoded by peg_1335.
- 5-methyl-3-oxo-hexanoyl-ACP + H+ + NADPH <-> NADP + 5-methyl-3-hydroxy-hexanoyl-ACP in the cytosol. 5-methyl-3-oxo-hexanoyl-ACP:NADP+ oxidoreductase (EC 1.1.1.0), encoded by peg_1158.
- 5-methyl-3-hydroxy-hexanoyl-ACP <-> H2O + 5-methyl-trans-hex-2-enoyl-ACP in the cytosol. 5-methyl-3-hydroxy-hexanoyl-ACP hydro-lyase (EC 4.2.1.0), encoded by peg_794.
- H+ + 4-methyl-3-oxo-hexanoyl-ACP + NADPH <-> NADP + 4-methyl-3-hydroxy-hexanoyl-ACP in the cytosol. 4-methyl-3-oxo-hexanoyl-ACP:NADP+ oxidoreductase (EC 1.1.1.0), encoded by peg_1158.
- 4-methyl-3-hydroxy-hexanoyl-ACP <-> H2O + 4-methyl-trans-hex-2-enoyl-ACP in the cytosol. 4-methyl-3-hydroxy-hexanoyl-ACP hydro-lyase (EC 4.2.1.0), encoded by peg_794.
- 11-methyl-3-oxo-dodecanoyl-ACP + H+ + NADPH <-> 11-methyl-3-hydroxy-dodecanoyl-ACP + NADP in the cytosol. 11-methyl-3-oxo-dodecanoyl-ACP:NADP+ oxidoreductase (EC 1.1.1.0), encoded by peg_1158.
- 11-methyl-3-hydroxy-dodecanoyl-ACP <-> H2O + 11-methyl-trans-dodec-2-enoyl-ACP in the cytosol. 11-methyl-3-hydroxy-dodecanoyl-ACP hydro-lyase (EC 4.2.1.0), encoded by peg_794.
- Citrate <-> Isocitrate in the cytosol. citrate hydro-lyase (EC 4.2.1.3), encoded by peg_287 and peg_288.
- H+ + Malonyl-acyl-carrierprotein- + 6-methyl-octanoyl-ACP -> CO2 + ACP + 8-methyl-3-oxo-decanoyl-ACP in the cytosol. 6-methyl-octanoyl-ACP:malonyl-[acyl-carrier-protein] C-acyltransferase (decarboxylating) (EC 2.3.1.0), encoded by peg_795.
- H+ + NADPH + 8-methyl-3-oxo-decanoyl-ACP <-> 8-methyl-3-hydroxy-decanoyl-ACP + NADP in the cytosol. 8-methyl-3-oxo-decanoyl-ACP:NADP+ oxidoreductase (EC 1.1.1.0), encoded by peg_1158.
- 8-methyl-3-hydroxy-decanoyl-ACP <-> H2O + 8-methyl-trans-dec-2-enoyl-ACP in the cytosol. 8-methyl-3-hydroxy-decanoyl-ACP hydro-lyase (EC 4.2.1.0), encoded by peg_794.
- H+ + Malonyl-acyl-carrierprotein- + 4-methyl-hexanoyl-ACP -> CO2 + ACP + 6-methyl-3-oxo-octanoyl-ACP in the cytosol. 4-methyl-hexanoyl-ACP:malonyl-[acyl-carrier-protein] C-acyltransferase (decarboxylating) (EC 2.3.1.0), encoded by peg_795.
- H+ + NADPH + 6-methyl-3-oxo-octanoyl-ACP <-> 6-methyl-3-hydroxy-octanoyl-ACP + NADP in the cytosol. 6-methyl-3-oxo-octanoyl-ACP:NADP+ oxidoreductase (EC 1.1.1.0), encoded by peg_1158.
- 6-methyl-3-hydroxy-octanoyl-ACP <-> H2O + 6-methyl-trans-oct-2-enoyl-ACP in the cytosol. 6-methyl-3-hydroxy-octanoyl-ACP hydro-lyase (EC 4.2.1.0), encoded by peg_794.
- 5-methyl-hexanoyl-ACP + H+ + Malonyl-acyl-carrierprotein- -> 7-methyl-3-oxo-octanoyl-ACP + CO2 + ACP in the cytosol. 5-methyl-hexanoyl-ACP:malonyl-[acyl-carrier-protein] C-acyltransferase (decarboxylating) (EC 2.3.1.0), encoded by peg_795.
- 7-methyl-3-oxo-octanoyl-ACP + H+ + NADPH <-> 7-methyl-3-hydroxy-octanoyl-ACP + NADP in the cytosol. 7-methyl-3-oxo-octanoyl-ACP:NADP+ oxidoreductase (EC 1.1.1.0), encoded by peg_1158.
- 7-methyl-3-hydroxy-octanoyl-ACP <-> H2O + 7-methyl-trans-oct-2-enoyl-ACP in the cytosol. 7-methyl-3-hydroxy-octanoyl-ACP hydro-lyase (EC 4.2.1.0), encoded by peg_794.
- 2 H2O + Arabinan <-> 3 L-Arabinose in the cytosol. alpha-N-arabinofuranosidase (EC 3.2.1.55), encoded by peg_277.
- 5 H2O + Dextrin -> 6 D-Glucose in the cytosol. Maltodextrin glucosidase (dextrin), encoded by peg_1820.
- 7-methyl-octanoyl-ACP + H+ + Malonyl-acyl-carrierprotein- -> CO2 + ACP + 9-methyl-3-oxo-decanoyl-ACP in the cytosol. 7-methyl-octanoyl-ACP:malonyl-[acyl-carrier-protein] C-acyltransferase (decarboxylating) (EC 2.3.1.0), encoded by peg_795.
- H+ + NADPH + 9-methyl-3-oxo-decanoyl-ACP <-> 9-methyl-3-hydroxy-decanoyl-ACP + NADP in the cytosol. 9-methyl-3-oxo-decanoyl-ACP:NADP+ oxidoreductase (EC 1.1.1.0), encoded by peg_1158.
- 9-methyl-3-hydroxy-decanoyl-ACP <-> H2O + 9-methyl-trans-dec-2-enoyl-ACP in the cytosol. 9-methyl-3-hydroxy-decanoyl-ACP hydro-lyase (EC 4.2.1.0), encoded by peg_794.
- H+ + Malonyl-acyl-carrierprotein- + 10-methyl-dodecanoyl-ACP -> 12-methyl-3-oxo-tetra-decanoyl-ACP + CO2 + ACP in the cytosol. 10-methyl-dodecanoyl-ACP:malonyl-[acyl-carrier-protein] C-acyltransferase (decarboxylating) (EC 2.3.1.0), encoded by peg_795.
- 12-methyl-3-oxo-tetra-decanoyl-ACP + H+ + NADPH <-> 12-methyl-3-hydroxy-tetra-decanoyl-ACP + NADP in the cytosol. 12-methyl-3-oxo-tetra-decanoyl-ACP:NADP+ oxidoreductase (EC 1.1.1.0), encoded by peg_1158.
- 12-methyl-3-hydroxy-tetra-decanoyl-ACP <-> H2O + 12-methyl-trans-tetra-dec-2-enoyl-ACP in the cytosol. 12-methyl-3-hydroxy-tetra-decanoyl-ACP hydro-lyase (EC 4.2.1.0), encoded by peg_794.
- 8-methyl-decanoyl-ACP + H+ + Malonyl-acyl-carrierprotein- -> 10-methyl-3-oxo-dodecanoyl-ACP + CO2 + ACP in the cytosol. 8-methyl-decanoyl-ACP:malonyl-[acyl-carrier-protein] C-acyltransferase (decarboxylating) (EC 2.3.1.0), encoded by peg_795.
- H+ + 10-methyl-3-oxo-dodecanoyl-ACP + NADPH <-> 10-methyl-3-hydroxy-dodecanoyl-ACP + NADP in the cytosol. 10-methyl-3-oxo-dodecanoyl-ACP:NADP+ oxidoreductase (EC 1.1.1.0), encoded by peg_1158.
- 10-methyl-3-hydroxy-dodecanoyl-ACP <-> H2O + 10-methyl-trans-dodec-2-enoyl-ACP in the cytosol. 10-methyl-3-hydroxy-dodecanoyl-ACP hydro-lyase (EC 4.2.1.0), encoded by peg_794.
- 12-methyl-tetra-decanoyl-ACP + H+ + Malonyl-acyl-carrierprotein- -> 14-methyl-3-oxo-hexa-decanoyl-ACP + CO2 + ACP in the cytosol. 12-methyl-tetra-decanoyl-ACP:malonyl-[acyl-carrier-protein] C-acyltransferase (decarboxylating) (EC 2.3.1.0), encoded by peg_795.
- 14-methyl-3-oxo-hexa-decanoyl-ACP + H+ + NADPH <-> 14-methyl-3-hydroxy-hexa-decanoyl-ACP + NADP in the cytosol. 14-methyl-3-oxo-hexa-decanoyl-ACP:NADP+ oxidoreductase (EC 1.1.1.0), encoded by peg_1158.
- 14-methyl-3-hydroxy-hexa-decanoyl-ACP <-> H2O + 14-methyl-trans-hexa-dec-2-enoyl-ACP in the cytosol. 14-methyl-3-hydroxy-hexa-decanoyl-ACP hydro-lyase (EC 4.2.1.0), encoded by peg_794.
- Nitrate + 2 H+ -> H2O + Nitrite in the cytosol. rxn00574, spontaneous (no gene).
- H2O + L-2-Lysophosphatidylethanolamine + H+ -> ocdca_C18H35O2 + Glycerophosphoethanolamine in the cytosol. Lysophospholipase L1 (2-acylglycerophosphoethanolamine, n-C18:0) (periplasm), encoded by peg_1335.
- Ubiquinone-8 + FADH2 -> Ubiquinol-8 + FAD in the cytosol. succinate dehyrdogenase, encoded by peg_421.
- Anteisopentadecanoyllipoteichoic acid (n=24), linked, unsubstituted + 24 UDP-N-acetylglucosamine <-> 24 UDP + Anteisopentadecanoyllipoteichoic acid (n=24), linked, N-acetyl-D-glucosamine in the cytosol. anteisopentadecanoyl-lipoteichoic acid synthesis (n=24), linked, N-acetylglucosamine substituted (EC 2.7.8.-), encoded by peg_1533 or peg_798.
- Isopentadecanoyllipoteichoic acid (n=24), linked, unsubstituted + 24 UDP-N-acetylglucosamine <-> Isopentadecanoyllipoteichoic acid (n=24), linked, N-acetyl-D-glucosamine + 24 UDP in the cytosol. isopentadecanoyl-lipoteichoic acid synthesis (n=24), linked, N-acetylglucosamine substituted (EC 2.7.8.-), encoded by peg_1533 or peg_798.
- Isotetradecanoyllipoteichoic acid (n=24), linked, unsubstituted + 24 UDP-N-acetylglucosamine <-> 24 UDP + Isotetradecanoyllipoteichoic acid (n=24), linked, N-acetyl-D-glucosamine in the cytosol. isotetradecanoyl-lipoteichoic acid synthesis (n=24), linked, N-acetylglucosamine substituted (EC 2.7.8.-), encoded by peg_1533 or peg_798.
- Anteisoheptadecanoyllipoteichoic acid (n=24), linked, unsubstituted + 24 UDP-N-acetylglucosamine <-> 24 UDP + Anteisoheptadecanoyllipoteichoic acid (n=24), linked, N-acetyl-D-glucosamine in the cytosol. anteisoheptadecanoyl-lipoteichoic acid synthesis (n=24), linked, N-acetylglucosamine substituted (EC 2.7.8.-), encoded by peg_1533 or peg_798.
- 24 UDP-N-acetylglucosamine + Isoheptadecanoyllipoteichoic acid (n=24), linked, unsubstituted <-> 24 UDP + Isoheptadecanoyllipoteichoic acid (n=24), linked, N-acetyl-D-glucosamine in the cytosol. isoheptadecanoyl-lipoteichoic acid synthesis (n=24), linked, N-acetylglucosamine substituted (EC 2.7.8.-), encoded by peg_1533 or peg_798.
- dATP + GMP <-> dADP + GDP in the cytosol. guanylate kinase (GMP:dATP), encoded by peg_1673.
- Isohexadecanoyllipoteichoic acid (n=24), linked, unsubstituted + 24 UDP-N-acetylglucosamine <-> 24 UDP + Isohexadecanoyllipoteichoic acid (n=24), linked, N-acetyl-D-glucosamine in the cytosol. isohexadecanoyl-lipoteichoic acid synthesis (n=24), linked, N-acetylglucosamine substituted (EC 2.7.8.-), encoded by peg_1533 or peg_798.
- H2O + Glycerone-phosphate -> Phosphate + H+ + Glycerone in the cytosol. Glycerone phosphate phosphohydrolase (alkaline optimum) (EC 3.1.3.1, 3.1.3.2), encoded by peg_155.
- Stearoyllipoteichoic acid (n=24), linked, unsubstituted + 24 UDP-N-acetylglucosamine <-> Stearoyllipoteichoic acid (n=24), linked, N-acetyl-D-glucosamine + 24 UDP in the cytosol. stearoyl-lipoteichoic acid synthesis (n=24), linked, N-acetylglucosamine substituted (EC 2.7.8.-), encoded by peg_1533 or peg_798.
- Myristoyllipoteichoic acid (n=24), linked, unsubstituted + 24 UDP-N-acetylglucosamine <-> Myristoyllipoteichoic acid (n=24), linked, N-acetyl-D-glucosamine + 24 UDP in the cytosol. myristoyl-lipoteichoic acid synthesis (n=24), linked, N-acetylglucosamine substituted (EC 2.7.8.-), encoded by peg_1533 or peg_798.
- 24 UDP-N-acetylglucosamine + Palmitoyllipoteichoic acid (n=24), linked, unsubstituted <-> Palmitoyllipoteichoic acid (n=24), linked, N-acetyl-D-glucosamine + 24 UDP in the cytosol. palmitoyl-lipoteichoic acid synthesis (n=24), linked, N-acetylglucosamine substituted (EC 2.7.8.-), encoded by peg_1533 or peg_798.
- Dihydrolipoamide + NAD <-> Lipoamide + H+ + NADH in the cytosol. Dihydrolipoamide:NAD+ oxidoreductase (EC 1.8.1.4), encoded by peg_375.
- pendp + Isopentenyldiphosphate -> all-trans-Hexaprenyl diphosphate + PPi in the cytosol. PPTT (EC 2.5.1.-, 2.5.1.33), encoded by peg_1519 or peg_160 or peg_1539.
- all-trans-Hexaprenyl diphosphate + Isopentenyldiphosphate -> PPi + all-trans-Heptaprenyl diphosphate in the cytosol. trans-hexaprenyltranstransferase (EC 2.5.1.-, 2.5.1.30), encoded by peg_1519 or peg_160 or peg_1539.
- Isopentenyldiphosphate + all-trans-Heptaprenyl diphosphate -> Farnesylfarnesylgeraniol + PPi in the cytosol. rxn12008 (EC 2.5.1.-), encoded by peg_1519 or peg_160.
- ATP + NH3 + Undecaprenyl-diphospho-N-acetylmuramoyl-(N-acetylglucosamine)-L-alanyl-D-glutamyl-L-lysyl-D-alanyl-D-alanine -> ADP + Phosphate + H+ + Undecaprenyl-diphospho-N-acetylmuramoyl-(N-acetylglucosamine)-L-alanyl-D-glutaminyl-L-lysyl-D-alanyl-D-alanine in the cytosol. Undecaprenyl-diphospho-N-acetylmuramoyl-(N-acetylglucosamine)- (EC 6.3.1.2), encoded by peg_935.
- ATP + Undecaprenyl-diphospho-N-acetylmuramoyl--N-acetylglucosamine-L-ala-D-glu-meso-2-6-diaminopimeloyl-D-ala-D-ala + NH3 -> ADP + Phosphate + H+ + Undecaprenyl-diphospho-N-acetylmuramoyl-(N-acetylglucosamine)-L-alanyl-D-glutaminyl-meso-2,6-diaminopimeloyl-D-alanyl-D-alanine in the cytosol. Undecaprenyl-diphospho-N-acetylmuramoyl-(N-acetylglucosamine)- (EC 6.3.1.2), encoded by peg_935.
- ATP + heptosyl-heptosyl-kdo2-lipidA <-> ADP + phospho-heptosyl-heptosyl-kdo2-lipidA in the cytosol. LPS heptose kinase I (LPS core synthesis), encoded by INITIAL.
- ADP-L-glycero-D-manno-heptose + phospho-heptosyl-heptosyl-kdo2-lipidA <-> ADP + heptosyl-phospho-heptosyl-heptosyl-kdo2-lipidA in the cytosol. heptosyltransferase III (LPS core synthesis), encoded by INITIAL.
- ATP + heptosyl-phospho-heptosyl-heptosyl-kdo2-lipidA <-> ADP + phospho-heptosyl-phospho-heptosyl-heptosyl-kdo2-lipidA in the cytosol. LPS heptose kinase II (LPS core synthesis), encoded by INITIAL.
- phospho-heptosyl-phospho-heptosyl-heptosyl-kdo2-lipidA + CMP-KDO <-> kdo-phospho-heptosyl-phospho-heptosyl-heptosyl-kdo2-lipidA + CMP in the cytosol. 3-deoxy-D-manno-octulosonic acid transferase III (LPS core biosynthesis), encoded by INITIAL.
- dTDP-rhamnose + kdo-phospho-heptosyl-phospho-heptosyl-heptosyl-kdo2-lipidA <-> dTDP + inner core oligosaccharide lipid A in the cytosol. rhamnosyltransferase I (LPS core biosynthesis), encoded by INITIAL.
- TTP + NAD <-> dTDP + NADP in the cytosol. NAD kinase (dTTP) (EC 2.7.1.23), encoded by peg_1715.
- inner core oligosaccharide lipid A + UDP-glucose <-> UDP + glucosyl-inner core oligosaccharide lipid A in the cytosol. glucosyltransferase I (LPS core synthesis), encoded by INITIAL.
- UDP-glucose + glucosyl-inner core oligosaccharide lipid A <-> UDP + galactosyl-glucosyl-inner core oligosaccharide lipid A in the cytosol. galactosyltransferase I (LPS core synthesis), encoded by INITIAL.
- galactosyl-glucosyl-inner core oligosaccharide lipid A + UDP-glucose <-> UDP + glucosyl-galactosyl-glucosyl-inner core oligosaccharide lipid A in the cytosol. glucosyltransferase II (LPS core synthesis), encoded by INITIAL.
- glucosyl-galactosyl-glucosyl-inner core oligosaccharide lipid A + UDP-glucose <-> UDP + glucosyl-glucosyl-galactosyl-glucosyl-inner core oligosaccharide lipid A in the cytosol. glucosyltransferase III (LPS core synthesis), encoded by INITIAL.
- glucosyl-glucosyl-galactosyl-glucosyl-inner core oligosaccharide lipid A + ADP-L-glycero-D-manno-heptose <-> core oligosaccharide lipid A + ADP in the cytosol. heptosyltransferase IV (LPS core synthesis), encoded by INITIAL.
- hexadecanoyl-acp + H+ + Malonyl-acyl-carrierprotein- -> 3-Oxooctodecanoyl-ACP + CO2 + ACP in the cytosol. 3-Oxooctodecanoyl-ACP:malonyl-[acyl-carrier-protein] C-acyltransferase (decarboxylating) (EC 2.3.1.0), encoded by peg_795.
- H+ + NADPH + 3-Oxooctodecanoyl-ACP <-> 3-Hydroxyoctodecanoyl-ACP + NADP in the cytosol. 3-Hydroxyoctodecanoyl-ACP:NADP+ oxidoreductase (EC 1.1.1.0), encoded by peg_1158.
- 3-Hydroxyoctodecanoyl-ACP <-> H2O + trans-Octodec-2-enoyl-ACP in the cytosol. trans-Octodec-2-enoyl-ACP hydro-lyase (EC 4.2.1.0), encoded by peg_794.
- H2O + 5-Hydroxyisourate -> CO2 + (S)(+)-Allantoin_C4H6N4O3 in the cytosol. rxn04133, spontaneous (no gene).
- H2O + 5-Hydroxyisourate -> (R)-Allantoin + CO2 in the cytosol. rxn04132, spontaneous (no gene).
- ATP + AIR + H2CO3 -> ADP + Phosphate + H+ + 5'-Phosphoribosyl-4-carboxy-5-aminoimidazole in the cytosol. NCAIR synthetase and NCAIR mutase, encoded by peg_440 and peg_441.
- ALCTT <-> 2-Oxo-3-hydroxyisovalerate in the cytosol. 2-Acetolactate methylmutase (EC 5.4.99.3), encoded by peg_544.
- H+ + Malonyl-acyl-carrierprotein- + 11-methyl-dodecanoyl-ACP -> 13-methyl-3-oxo-tetra-decanoyl-ACP + CO2 + ACP in the cytosol. 11-methyl-dodecanoyl-ACP:malonyl-[acyl-carrier-protein] C-acyltransferase (decarboxylating) (EC 2.3.1.0), encoded by peg_795.
- H+ + NADPH + 13-methyl-3-oxo-tetra-decanoyl-ACP <-> NADP + 13-methyl-3-hydroxy-tetra-decanoyl-ACP in the cytosol. 13-methyl-3-oxo-tetra-decanoyl-ACP:NADP+ oxidoreductase (EC 1.1.1.0), encoded by peg_1158.
- 13-methyl-3-hydroxy-tetra-decanoyl-ACP <-> H2O + 13-methyl-trans-tetra-dec-2-enoyl-ACP in the cytosol. 13-methyl-3-hydroxy-tetra-decanoyl-ACP hydro-lyase (EC 4.2.1.0), encoded by peg_794.
- H+ + Malonyl-acyl-carrierprotein- + 13-methyl-tetra-decanoyl-ACP -> CO2 + ACP + 15-methyl-3-oxo-hexa-decanoyl-ACP in the cytosol. 13-methyl-tetra-decanoyl-ACP:malonyl-[acyl-carrier-protein] C-acyltransferase (decarboxylating) (EC 2.3.1.0), encoded by peg_795.
- H+ + NADPH + 15-methyl-3-oxo-hexa-decanoyl-ACP <-> 15-methyl-3-hydroxy-hexa-decanoyl-ACP + NADP in the cytosol. 15-methyl-3-oxo-hexa-decanoyl-ACP:NADP+ oxidoreductase (EC 1.1.1.0), encoded by peg_1158.
- 15-methyl-3-hydroxy-hexa-decanoyl-ACP <-> H2O + 15-methyl-trans-hexa-dec-2-enoyl-ACP in the cytosol. 15-methyl-3-hydroxy-hexa-decanoyl-ACP hydro-lyase (EC 4.2.1.0), encoded by peg_794.
- H+ + 8-methyl-nonanoyl-ACP + Malonyl-acyl-carrierprotein- -> 10-methyl-3-oxo-undecanoyl-ACP + CO2 + ACP in the cytosol. 8-methyl-nonanoyl-ACP:malonyl-[acyl-carrier-protein] C-acyltransferase (decarboxylating) (EC 2.3.1.0), encoded by peg_795.
- H+ + NADPH + 10-methyl-3-oxo-undecanoyl-ACP <-> 10-methyl-3-hydroxy-undecanoyl-ACP + NADP in the cytosol. 10-methyl-3-oxo-undecanoyl-ACP:NADP+ oxidoreductase (EC 1.1.1.0), encoded by peg_1158.
- 10-methyl-3-hydroxy-undecanoyl-ACP <-> H2O + 10-methyl-trans-undec-2-enoyl-ACP in the cytosol. 10-methyl-3-hydroxy-undecanoyl-ACP hydro-lyase (EC 4.2.1.0), encoded by peg_794.
- 12-methyl-tridecanoyl-ACP + H+ + Malonyl-acyl-carrierprotein- -> 14-methyl-3-oxo-pentadecanoyl-ACP + CO2 + ACP in the cytosol. 12-methyl-tridecanoyl-ACP:malonyl-[acyl-carrier-protein] C-acyltransferase (decarboxylating) (EC 2.3.1.0), encoded by peg_795.
- H+ + NADPH + 14-methyl-3-oxo-pentadecanoyl-ACP <-> 14-methyl-3-hydroxy-pentadecanoyl-ACP + NADP in the cytosol. 14-methyl-3-oxo-pentadecanoyl-ACP:NADP+ oxidoreductase (EC 1.1.1.0), encoded by peg_1158.
- 14-methyl-3-hydroxy-pentadecanoyl-ACP <-> H2O + 14-methyl-trans-pentadec-2-enoyl-ACP in the cytosol. 14-methyl-3-hydroxy-pentadecanoyl-ACP hydro-lyase (EC 4.2.1.0), encoded by peg_794.
- H+ + Malonyl-acyl-carrierprotein- + 10-methyl-undecanoyl-ACP -> CO2 + ACP + 12-methyl-3-oxo-tridecanoyl-ACP in the cytosol. 10-methyl-undecanoyl-ACP:malonyl-[acyl-carrier-protein] C-acyltransferase (decarboxylating) (EC 2.3.1.0), encoded by peg_795.
- H+ + NADPH + 12-methyl-3-oxo-tridecanoyl-ACP <-> 12-methyl-3-hydroxy-tridecanoyl-ACP + NADP in the cytosol. 12-methyl-3-oxo-tridecanoyl-ACP:NADP+ oxidoreductase (EC 1.1.1.0), encoded by peg_1158.
- 12-methyl-3-hydroxy-tridecanoyl-ACP <-> H2O + 12-methyl-trans-tridec-2-enoyl-ACP in the cytosol. 12-methyl-3-hydroxy-tridecanoyl-ACP hydro-lyase (EC 4.2.1.0), encoded by peg_794.
- H+ + Malonyl-acyl-carrierprotein- + 6-methyl-heptanoyl-ACP -> CO2 + ACP + 8-methyl-3-oxo-nonanoyl-ACP in the cytosol. 6-methyl-heptanoyl-ACP:malonyl-[acyl-carrier-protein] C-acyltransferase (decarboxylating) (EC 2.3.1.0), encoded by peg_795.
- H+ + NADPH + 8-methyl-3-oxo-nonanoyl-ACP <-> 8-methyl-3-hydroxy-nonanoyl-ACP + NADP in the cytosol. 8-methyl-3-oxo-nonanoyl-ACP:NADP+ oxidoreductase (EC 1.1.1.0), encoded by peg_1158.
- 8-methyl-3-hydroxy-nonanoyl-ACP <-> H2O + 8-methyl-trans-non-2-enoyl-ACP in the cytosol. 8-methyl-3-hydroxy-nonanoyl-ACP hydro-lyase (EC 4.2.1.0), encoded by peg_794.
- H+ + Malonyl-acyl-carrierprotein- + 4-methyl-pentanoyl-ACP -> 6-methyl-3-oxo-heptanoyl-ACP + CO2 + ACP in the cytosol. 4-methyl-pentanoyl-ACP:malonyl-[acyl-carrier-protein] C-acyltransferase (decarboxylating) (EC 2.3.1.0), encoded by peg_795.
- 6-methyl-3-oxo-heptanoyl-ACP + H+ + NADPH <-> 6-methyl-3-hydroxy-heptanoyl-ACP + NADP in the cytosol. 6-methyl-3-oxo-heptanoyl-ACP:NADP+ oxidoreductase (EC 1.1.1.0), encoded by peg_1158.
- 6-methyl-3-hydroxy-heptanoyl-ACP <-> H2O + 6-methyl-trans-hept-2-enoyl-ACP in the cytosol. 6-methyl-3-hydroxy-heptanoyl-ACP hydro-lyase (EC 4.2.1.0), encoded by peg_794.
- H+ + 2-C-methyl-D-erythritol2-4-cyclodiphosphate + NADH -> H2O + NAD + 1-Hydroxy-2-methyl-2-butenyl 4-diphosphate in the cytosol. MECDPDH, encoded by peg_883.
- 0.6684 dCTP + 0.6692 dGTP + 0.884 dATP + 0.8807 TTP <-> DNA + 3.1023 PPi in the cytosol. DNA synthesis, encoded by peg_100 or peg_177 or peg_255 or peg_1074 or peg_487 or peg_570 or peg_263 or peg_679 or peg_455 or peg_488 or peg_598 or peg_259 or peg_918 or peg_826 or peg_1435.
- 0.7706 ATP + 0.6331 UTP + 0.5853 CTP + 0.9496 GTP <-> mRNA + 2.9386 PPi in the cytosol. mRNA synthesis, encoded by peg_462 and peg_452 and peg_453 and peg_1553 and peg_708 and peg_514 and peg_1446 and peg_1434 and peg_1456 and peg_1758 and peg_1092.
- 2-Demethylmenaquinol 8 + Fumarate <-> Succinate + 2-Demethylmenaquinone 8 in the cytosol. fumarate reductase (EC 1.3.99.1), encoded by peg_421.
- Succinate + H+ + Cystathionine <-> O-Succinyl-L-homoserine + L-Cysteine in the cytosol. O-Succinyl-L-homoserine succinate-lyase (adding cysteine) (EC 2.5.1.48), encoded by peg_1259.
- ATP + L-Cysteine + 1-deoxy-D-xylulose5-phosphate + L-Tyrosine -> H2O + 4-Hydroxy-benzylalcohol + L-Alanine + CO2 + PPi + AMP + 4-Methyl-5--2-phosphoethyl-thiazole in the cytosol. thiazole phosphate synthesis, encoded by peg_1356 or peg_1678 or peg_1676.
- 0.1073 L-Cysteine + 0.2801 L-Asparagine + 0.5051 L-Alanine + 0.6555 L-Leucine + 0.5107 L-Isoleucine + 0.3041 L-Proline + 0.4928 L-Glutamate + 0.1028 L-Tryptophan + 0.3653 L-Arginine + 0.3526 L-Threonine + 0.5807 L-Valine + 0.6114 L-Lysine + 0.4091 L-Serine + 0.1546 L-Histidine + 0.2097 L-Tyrosine + 0.2145 L-Methionine + 0.7723 Glycine + 0.2801 L-Aspartate + 0.3329 L-Phenylalanine + 0.4928 L-Glutamine <-> Protein in the cytosol. Protein synthesis (B. subtilis), encoded by peg_1484 or peg_1483 or peg_1482 or peg_167 or peg_486 or peg_1481 or peg_1488 or peg_1641 or peg_1364 or peg_1441 or peg_1485 or peg_1080 or peg_449 or peg_1480 or peg_1083 or peg_445 or peg_522 or peg_1437 or peg_1436 or peg_1479 or peg_1798 or peg_1478 or peg_1555 or peg_1439 or peg_1473 or peg_1550 or peg_253 or peg_451 or peg_1472 or peg_573 or peg_1075 or peg_1471 or peg_1470 or peg_1477 or peg_1476 or peg_250 or peg_1475 or peg_1474 or peg_450 or peg_856 or peg_814 or peg_215 or peg_216 or peg_733 or peg_1668 or peg_1469 or peg_1424 or peg_1468 or peg_1346 or peg_1467 or peg_1262 or peg_1460 or peg_1261 or peg_1466 or peg_1465 or peg_1381 or peg_149 or peg_815 or peg_1459 or peg_1855 or peg_1458 or peg_1336 or peg_1457 or peg_597 or peg_1455 or peg_1576 or peg_1575 or peg_472 or peg_712 or peg_599 or peg_755 or peg_508 or peg_1447 or peg_1689 or peg_1489 or peg_1329.
- H2O + ala-L-glu-L <-> L-Alanine + L-Glutamate in the cytosol. aminopeptidase, encoded by peg_1462 or peg_42.
- 4-Hydroxy-L-glutamate + 2-Oxoglutarate <-> 4-Hydroxy-2-oxoglutarate + L-Glutamate in the cytosol. 4-Hydroxy-L-glutamate:2-oxoglutarate aminotransferase (EC 2.6.1.23), encoded by peg_1682 or peg_1244.
- ATP + 10-Formyltetrahydrofolate + L-Glutamate -> ADP + Phosphate + H+ + 10-Formyl-THF-L-glutamate in the cytosol. 10-Formyltetrahydrofolate:L-glutamate ligase (ADP-forming) (EC 6.3.2.12, 6.3.2.17), encoded by peg_165.
- H2O + gly-glu-L <-> Glycine + L-Glutamate in the cytosol. aminopeptidase, encoded by peg_1462 or peg_42.
- H2O + L-alanylglycine <-> L-Alanine + Glycine in the cytosol. aminopeptidase (EC 3.4.13.18), encoded by peg_1462 or peg_42.
- H2O + gly-asn-L <-> L-Asparagine + Glycine in the cytosol. aminopeptidase, encoded by peg_1462 or peg_42.
- H2O + Gly-Gln <-> Glycine + L-Glutamine in the cytosol. aminopeptidase (EC 3.4.13.18), encoded by peg_1462 or peg_42.
- H2O + Gly-Leu <-> L-Leucine + Glycine in the cytosol. Gly-Leu aminopeptidase (EC 3.4.11.2), encoded by peg_1462 or peg_42.
- H2O + Gly-Phe <-> Glycine + L-Phenylalanine in the cytosol. Gly-Phe aminopeptidase (EC 3.4.11.2), encoded by peg_1462 or peg_42.
- H2O + Gly-Tyr <-> L-Tyrosine + Glycine in the cytosol. Gly-Try aminopeptidase (EC 3.4.11.2), encoded by peg_1462 or peg_42.
- H2O + Gly-Cys <-> L-Cysteine + Glycine in the cytosol. Gly-Cys aminopeptidase (EC 3.4.11.2), encoded by peg_1462 or peg_42.
- H2O + gly-asp-L <-> Glycine + L-Aspartate in the cytosol. aminopeptidase (EC 3.4.13.18), encoded by peg_1462 or peg_42.
- H2O + Gly-Met <-> L-Methionine + Glycine in the cytosol. aminopeptidase (EC 3.4.13.18), encoded by peg_1462 or peg_42.
- H2O + H+ + met-L-ala-L <-> L-Alanine + L-Methionine in the cytosol. aminopeptidase, encoded by peg_1462 or peg_42.
- H2O + Ala-His <-> L-Histidine + L-Alanine in the cytosol. aminopeptidase (EC 3.4.13.18), encoded by peg_1462 or peg_42.
- H2O + Ala-Leu <-> L-Alanine + L-Leucine in the cytosol. aminopeptidase (EC 3.4.13.18), encoded by peg_1462 or peg_42.
- H2O + ala-L-Thr-L <-> L-Threonine + L-Alanine in the cytosol. aminopeptidase, encoded by peg_1462 or peg_42.
- H2O + Ala-Gln <-> L-Alanine + L-Glutamine in the cytosol. aminopeptidase (EC 3.4.13.18), encoded by peg_1462 or peg_42.
- H2O + ala-L-asp-L <-> L-Alanine + L-Aspartate in the cytosol. aminopeptidase (EC 3.4.13.18), encoded by peg_1462 or peg_42.
- O-Acetyl-L-serine + H2S2O3 + trdrd <-> L-Cysteine + trdox + Sulfite + Acetate in the cytosol. cysteine synthase (Thiosulfate) (EC 2.5.1.47, 2.5.1.49), encoded by peg_658.
- Menaquinol 8 + Fumarate <-> Succinate + Menaquinone 8 in the cytosol. fumarate reductase (EC 1.3.99.1), encoded by peg_421.
- Menaquinone 8 + S-Dihydroorotate -> Menaquinol 8 + Orotate in the cytosol. dihydroorotic acid (menaquinone-8) (EC 1.3.3.1), encoded by peg_328 and peg_329.
- 2-Demethylmenaquinone 8 + S-Adenosyl-L-methionine -> H+ + Menaquinone 8 + S-Adenosyl-homocysteine in the cytosol. S-adenosylmethione:2-demethylmenaquinone methyltransferase, encoded by peg_746 or peg_314.
- H+ + S-Adenosyl-homocysteine + 5-Methyltetrahydropteroyltri-L-glutamate <-> Tetrahydropteroyltri-L-glutamate + S-Adenosyl-L-methionine in the cytosol. Methyltransferase (EC 2.1.1.-), encoded by peg_1274.
- H2O + gly-pro-L -> H+ + Glycine + L-Proline in the cytosol. aminopeptidase, encoded by peg_1462 or peg_42.
- trdrd + H2O2 -> 2 H2O + trdox in the cytosol. hydrogen peroxide reductase (thioredoxin) (EC 1.11.1.-), encoded by peg_1132.
- H2O + 1,3-Bisphospho-D-glycerate -> Phosphate + 2 H+ + 3-Phosphoglycerate in the cytosol. 3-Phospho-D-glyceroyl phosphate phosphohydrolase (EC 3.6.1.7), encoded by peg_1548.
- Triphosphate + H+ + AMP <-> ADP + PPi in the cytosol. adenylate kinase (Inorganic triphosphate), encoded by peg_1463.
- Reducedferredoxin + H+ + Acetyl-CoA + CO2 <-> Oxidizedferredoxin + Pyruvate + CoA in the cytosol. rxn05938 (EC 1.2.7.1), encoded by peg_16 and peg_15 and peg_18 and peg_17.
- ALCTT + TPP <-> Pyruvate + 2-Hydroxyethyl-ThPP in the cytosol. 2-Acetolactate pyruvate-lyase (carboxylating) (EC 2.2.1.6), encoded by peg_542 and peg_543.
- 2-Oxobutyrate + 2-Hydroxyethyl-ThPP <-> 2-Aceto-2-hydroxybutanoate + TPP in the cytosol. (S)-2-Aceto-2-hydroxybutanoate pyruvate-lyase (carboxylating) (EC 2.2.1.6), encoded by peg_542 and peg_543.
- Succinyl-CoA + Reducedferredoxin + H+ + CO2 <-> Oxidizedferredoxin + 2-Oxoglutarate + CoA in the cytosol. 2-oxoglutarate synthase (rev) (EC 1.2.7.3), encoded by peg_1154 or peg_870 or peg_399 or peg_1155 or peg_400.
- H2O + L-2-Lysophosphatidylethanolamine + H+ -> Glycerophosphoethanolamine + ocdca in the cytosol. Lysophospholipase L1 (2-acylglycerophosphoethanolamine, n-C18:0) (periplasm) (EC 3.1.1.5), encoded by peg_1335.
- Glycogen + Phosphate + H+ <-> glycogen(n-1) + Glucose-1-phosphate in the cytosol. cpd00155 phosphorylase, encoded by peg_1887 and peg_1886.
- ADPglucose + glycogen(n-1) <-> ADP + Glycogen in the cytosol. glycogen synthase (ADPGlc) (EC 2.4.1.21), encoded by peg_887.
- Carboxybiotin-carboxyl-carrier protein + Acetyl-CoA <-> Malonyl-CoA + Holo-[carboxylase] in the cytosol. Acetyl-CoA:carbon-dioxide ligase (ADP-forming) (EC 6.4.1.2), encoded by peg_709.
- ATP + Holo-[carboxylase] + H2CO3 <-> Carboxybiotin-carboxyl-carrier protein + ADP + Phosphate + H+ in the cytosol. biotin-carboxyl-carrier-protein:carbon-dioxide ligase (ADP-forming) (EC 6.3.4.14), encoded by peg_223 and peg_710.